# Vancomycin resistance - Methylomonas sp. EFPC1
KEGG pathway meep01502
Organism: Methylomonas sp. EFPC1 (Prokaryotes > Bacteria > other Gammaproteobacteria > Methylomonas)
The steps and any description are KEGG's general ones. This genome's genes are matched to them by orthology.
Only part of this genome's gene assignments is listed here.
Class: Human Diseases > Drug resistance: antimicrobial

[Genes]
- JWZ98_01150: phospho-N-acetylmuramoyl-pentapeptide-transferase [K01000; EC 2.7.8.13]
- alr (JWZ98_19010): alanine racemase [K01775; EC 5.1.1.1]
- JWZ98_01120: D-alanine--D-alanine ligase [K01921; EC 6.3.2.4]
- murG (JWZ98_01135): UDP-N-acetylglucosamine--N-acetylmuramyl-(pentapeptide) pyrophosphoryl-undecaprenol N-acetylglucosamine transferase [K02563; EC 2.4.1.227]
